Glycerolipid metabolism - Alteromonas sp. BL110
KEGG pathway alta00561
Organism: Alteromonas sp. BL110 (Prokaryotes > Bacteria > other Gammaproteobacteria > Alteromonas)
Genes are placed on KEGG's reference pathway by orthology. The organism may not use every step.
Only part of this genome's gene assignments is listed here.
Class: Metabolism > Lipid metabolism

## Reactions
* sn-Glycerol 3-phosphate => 1-Acyl-sn-glycerol 3-phosphate. sn-Glycerol 3-phosphate + Acyl-CoA <=> 1-Acyl-sn-glycerol 3-phosphate + CoA (R00851, EC 2.3.1.15). Catalysed by glycerol-3-phosphate O-acyltransferase: plsB (D1814_07925).
* Glycerol => sn-Glycerol 3-phosphate. ATP + Glycerol <=> ADP + sn-Glycerol 3-phosphate (R00847, EC 2.7.1.30). Catalysed by glycerol kinase: glpK (D1814_06405).
* D-Glycerate => 3-Phospho-D-glycerate. ATP + D-Glycerate <=> ADP + 3-Phospho-D-glycerate (R01514, EC 2.7.1.31). Catalysed by D-glycerate 3-kinase: D1814_16525.
* Glycerol <=> D-Glyceraldehyde. Glycerol + NADP+ <=> D-Glyceraldehyde + NADPH + H+ (R01041, EC 1.1.1.2). Catalysed by alcohol dehydrogenase (NADP+): D1814_09015.
* Acyl-[acyl-carrier protein] => Acyl phosphate. Acyl-[acyl-carrier protein] + Orthophosphate <=> Acyl phosphate + Acyl-carrier protein (R12240, EC 2.3.1.274). Catalysed by phosphate acyltransferase: plsX (D1814_19050).
